Lipopolysaccharide biosynthesis in Alloprevotella tannerae ATCC 51259
Subsystem of 626522.3 (emmamglass/bacterialvaginosis_interactions), a genome-scale metabolic model of Alloprevotella tannerae ATCC 51259. It holds 17 reactions and 15 genes.
The model file names no subsystems; reactions are grouped by the subsystem or pathway that their identifiers have in BiGG, VMH, KEGG or MetaCyc, so a group may be only a fragment of its pathway.
The model names genes by KEGG entries, such as lyj:FKV23_08795. These are probably homologs, not this organism's own genes.

- KDO + CTP => CMP-KDO + PPi + H+ in the cytosol. CTP:3-deoxy-D-manno-octulosonate cytidylyltransferase (EC 2.7.7.38), encoded by lyj:FKV23_08795 or afd:Alfi_2459.
- KDO-lipid IV(A) + CMP-KDO <=> kdo2-lipid iva + CMP + H+ in the cytosol. Cmp-3-Deoxy-D-Manno-Oct-2-Ulosonate:(Kdo)-Lipid Iva 3-Deoxy-D-Manno-Oct-2-Ulosonate Transferase (EC 2.4.99.13), encoded by hhl:Halha_2401 or alq:C7Y71_007010.
- Dodecanoyl-ACP + kdo2-lipid iva <=> Lauroyl-KDO2-lipid IV(A) + ACP in the cytosol. LAUROYLACYLTRAN-RXN (EC 2.3.1.-, 2.3.1.241), encoded by alq:C7Y71_006495.
- kdo2-lipid a + ACP <=> Lauroyl-KDO2-lipid IV(A) + Myristoyl-ACP in the cytosol. Endotoxin Synthesis (myristoyl transferase) (EC 2.3.1.-), encoded by btrh:F543_17070.
- UDP-N-acetylglucosamine + H+ + HMA <=> UDP-3-O-(beta-hydroxymyristoyl)-N-acetylglucosamine + ACP in the cytosol. (R)-3-Hydroxytetradecanoly-[Acyl-Carrier-Protein]:Udp-N-Acetyl-Glucosamine 3-O-(3-Hydroxytetradecanoyl)Transferase (EC 2.3.1.129), encoded by bfr:BF0188 or alq:C7Y71_011140.
- UDP-3-O-(beta-hydroxymyristoyl)-N-acetylglucosamine + H2O <=> UDP-3-O-(beta-hydroxymyristoyl)-D-glucosamine + Acetate in the cytosol. LpxC deacetylase (EC 3.5.1.108), encoded by alq:C7Y71_011135.
- UDP-2,3-bis(3-hydroxytetradecanoyl)glucosamine + ACP <=> UDP-3-O-(beta-hydroxymyristoyl)-D-glucosamine + HMA in the cytosol. (3R)-3-Hydroxymyristoyl-[Acyl-Carrier Protein]:Udp-3-O-[(3R)-3-Hydroxymyristoyl]-Alpha-D-Glucosamine N-Acetyltransferase (EC 2.3.1.191), encoded by alq:C7Y71_011130.
- CMP-KDO + Lipid IV(A) <=> KDO-lipid IV(A) + CMP + H+ in the cytosol. Cmp-3-Deoxy-D-Manno-Oct-2-Ulosonate:Lipid Iva 3-Deoxy-D-Manno-Oct-2-Ulosonate Transferase (EC 2.4.99.12), encoded by hhl:Halha_2401 or alq:C7Y71_007010.
- H2O + Phosphoenolpyruvate + D-Arabinose5-phosphate => 3-Deoxy-D-manno-octulosonate8-phosphate + Phosphate in the cytosol. 2-Dehydro-3-deoxy-D-octonate-8-phosphate (EC 2.5.1.55, 4.1.2.16), encoded by alq:C7Y71_001065.
- H2O + UDP-2,3-bis(3-hydroxytetradecanoyl)glucosamine => 2 H+ + UMP + Lipid X in the cytosol. Udp-2,3-Diacylglucosamine Pyrophosphatase (EC 3.6.1.54), encoded by bsa:Bacsa_1751.
- UDP-2,3-bis(3-hydroxytetradecanoyl)glucosamine + Lipid X <=> Lipid A disaccharide + UDP in the cytosol. Udp-2,3-Bis(3-Hydroxytetradecanoyl)Glucosamine:2,3-Bis-(3-Hydroxytetradecanoyl)-Alpha-D-Glucosaminyl-1-Phosphate 2,3-Bis(3-Hydroxytetradecanoyl)-Glucosaminyltransferase (EC 2.4.1.182), encoded by bacc:BRDCF_p905 or alq:C7Y71_005260.
- ATP + Lipid A disaccharide <=> ADP + H+ + Lipid IV(A) in the cytosol. Lipid-A 4'-Kinase (EC 2.7.1.130), encoded by bsa:Bacsa_2584.
- Sedoheptulose7-phosphate <=> D-Glycero-D-manno-heptose7-phosphate in the cytosol. D-Glycero-Beta-D-Manno-Heptose-7-Phosphate Aldose-Ketose-Isomerase (EC 5.3.1.28), no gene assigned.
- D-Glycero-D-manno-heptose7-phosphate + ATP <=> D-Glycero-D-manno-heptose1-7-bisphosphate + ADP + H+ in the cytosol. Atp:D-Glycero-Beta-D-Manno-Heptose 7-Phosphate 1-Phosphotransferase (EC 2.7.1.167), no gene assigned.
- H2O + D-Glycero-D-manno-heptose1-7-bisphosphate <=> D-Glycero-D-manno-heptose1-phosphate + Phosphate in the cytosol. D-Glycero-Beta-D-Manno-Heptose 1,7-Bisphosphate 7-Phosphohydrolase (EC 3.1.3.82), no gene assigned.
- ATP + D-Glycero-D-manno-heptose1-phosphate => PPi + ADP-D-glycero-D-manno-heptose in the cytosol. D-glycero-D-manno-hepose 1-phosphate adenyltransferase (EC 2.7.7.70), no gene assigned.
- ADP-D-glycero-D-manno-heptose <=> ADP-L-glycero-D-manno-heptose in the cytosol. ADP-D-glycero-D-manno-heptose 6-epimerase (EC 5.1.3.20), no gene assigned.